P1_A1 (Mvgnu/glyclact): Fatty Acid Degradation
Organism: an organism or community that the file does not name
7 reactions and 10 genes.
The model file names no subsystems; reactions are grouped by the subsystem or pathway that their identifiers have in BiGG, VMH, KEGG or MetaCyc, so a group may be only a fragment of its pathway.

reaction | equation | compartment | EC | gene rule | PMID
Acyl-CoA dehydrogenase (butanoyl-CoA) | Crotonoyl-CoA + H+ + NADH => Butanoyl-CoA + NAD+ | cytosol | 1.3.1.44, 1.3.1.9, 1.3.99.2 | MBNKMGEK_02000 or MBNKMGEK_02479 or MBNKMGEK_03541 or MBNKMGEK_03542 or MBNKMGEK_04989 | -
Acyl-CoA dehydrogenase (hexanoyl-CoA) | H+ + Trans-Hex-2-enoyl-CoA + NADH <=> Hexanoyl-CoA (n-C6:0CoA) + NAD+ | cytosol | 1.3.1.44 | MBNKMGEK_03541 or MBNKMGEK_03542 | -
Acyl-CoA dehydrogenase (octanoyl-CoA) | NAD+ + Octanoyl-CoA (n-C8:0CoA) <=> H+ + NADH + Trans-Oct-2-enoyl-CoA | cytosol | 1.3.99.3 | MBNKMGEK_03541 or MBNKMGEK_03542 | -
Fatty acid  CoA ligase  tetradecanoate | ATP + CoA + Tetradecanoate (n-C14:0) => AMP + Diphosphate + Tetradecanoyl-CoA (n-C14:0CoA) | cytosol | - | MBNKMGEK_00002 or MBNKMGEK_01490 or MBNKMGEK_02774 or MBNKMGEK_02988 | -
Acyl-CoA dehydrogenase (tetradecanoyl-CoA) | NAD+ + Tetradecanoyl-CoA (n-C14:0CoA) <=> H+ + NADH + Trans-Tetradec-2-enoyl-CoA | cytosol | 1.3.99.3 | MBNKMGEK_03541 or MBNKMGEK_03542 | -
3 hydroxyacyl CoA dehydratase  3 hydroxybutanoyl CoA | (S)-3-Hydroxybutanoyl-CoA <=> (R)-3-Hydroxybutyryl-CoA | cytosol | - | - | -
HBCH | (S)-3-Hydroxybutanoyl-CoA + 4 H+ => Crotonyl-CoA + H2O | cytosol | - | MBNKMGEK_03670 | -